Vitamin B12 metabolism in Lachnoclostridium nov ERR1204062
Subsystem of AGORA2 Lachnoclostridium nov ERR1204062, a genome-scale metabolic model of Lachnoclostridium nov ERR1204062, version 2.01. It holds 24 reactions and 13 genes.
Reactions are grouped by the subsystem they have in other AGORA2 strains.

- ATP + Cobinamide + H+ <=> Adenosyl cobinamide + triphosphate(5-) in the cytoplasm. Cobinamide adenyltransferase (EC 2.5.1.17), encoded by ERR1204062.contigs.RAST.CDS.2874. MetaNetX MNXR81868.
- Adenosyl cobinamide + ATP => Adenosyl cobinamide phosphate + ADP + H+ in the cytoplasm. Adenosyl cobinamide kinase (EC 2.7.1.156), encoded by ERR1204062.contigs.RAST.CDS.529. MetaNetX MNXR81559.
- Adenosyl cobinamide phosphate + GTP + H+ => Adenosine-GDP-cobinamide + Diphosphate in the cytoplasm. Adenosyl cobinamide phosphate guanyltransferase (EC 2.7.1.156), encoded by ERR1204062.contigs.RAST.CDS.529. MetaNetX MNXR356.
- Adenosine-GDP-cobinamide + N1-(alpha-D-ribosyl)-5,6-dimethylbenzimidazole => Adenosylcobalamin + GMP + H+ in the cytoplasm. Adenosylcobalamin 5-phosphate synthase (EC 3.1.3.73), encoded by ERR1204062.contigs.RAST.CDS.3172. MetaNetX MNXR81563.
- Adenosyl cobinamide + GTP => Adenosyl cobinamide phosphate + GDP + H+ in the cytoplasm. Adenosyl cobinamide kinase (GTP) (EC 2.7.1.156), encoded by ERR1204062.contigs.RAST.CDS.529. MetaNetX MNXR85460.
- cobalt-precorrin 8 <=> Cobyrinate in the cytoplasm. precorrin-8X methylmutase (EC 5.4.1.2), encoded by ERR1204062.contigs.RAST.CDS.3177. MetaNetX MNXR82041.
- 2 S-Adenosyl-L-methionine + Coproporphyrinogen III => 2 CO2 + 2 5-Deoxyadenosine + 2 L-methionine + Protoporphyrinogen IX in the cytoplasm. Oxygen Independent coproporphyrinogen-III oxidase (EC 1.3.99.22), no gene assigned. MetaNetX MNXR1273.
- ATP + Cob(I)yrinate a,c diamide + H+ => Adenosyl cobyrinate diamide + triphosphate(5-) in the cytoplasm. cob(I)yrinic acid a,c-diamide adenosyltransferase (EC 2.5.1.17), encoded by ERR1204062.contigs.RAST.CDS.2874. MetaNetX MNXR82082.
- Adenosyl cobyrinate diamide + 4 ATP + 4 L-glutamine + 4 H2O => adenosyl-cobyric acid + 4 ADP + 4 L-glutamate + 4 H+ + 4 phosphate in the cytoplasm. adenosylcobyric acid synthase (glutamine-hydrolysing) (EC 6.3.5.10), encoded by ERR1204062.contigs.RAST.CDS.3176. MetaNetX MNXR81554.
- adenosyl-cobyric acid + 1-Aminopropan-2-ol + ATP => Adenosyl cobinamide + ADP + H+ + phosphate in the cytoplasm. adenosylcobinamide-phosphate synthase (EC 6.3.1.10), encoded by ERR1204062.contigs.RAST.CDS.3175. MetaNetX MNXR81553.
- adenosyl-cobyric acid + D-1-Aminopropan-2-ol O-phosphate + ATP => Adenosyl cobinamide phosphate + ADP + H+ + phosphate in the cytoplasm. adenosylcobinamide-phosphate synthase (EC 6.3.1.10), encoded by ERR1204062.contigs.RAST.CDS.3175. MetaNetX MNXR469.
- S-Adenosyl-L-methionine + Precorrin 3B => S-Adenosyl-L-homocysteine + 3 H+ + Precorrin 4 in the cytoplasm. precorrin-3B C17-methyltransferase (EC 2.1.1.131), encoded by ERR1204062.contigs.RAST.CDS.3168. MetaNetX MNXR4114.
- S-Adenosyl-L-methionine + Precorrin 1 <=> S-Adenosyl-L-homocysteine + dihydrosirohydrochlorin in the cytoplasm. S adenosyl L methionine precorrin 1 C methyltransferase, encoded by ERR1204062.contigs.RAST.CDS.3162. MetaNetX MNXR6043.
- S-Adenosyl-L-methionine + Uroporphyrinogen III <=> S-Adenosyl-L-homocysteine + H+ + Precorrin 1 in the cytoplasm. S adenosyl L methionine uroporphyrinogen III C methyltransferase, encoded by ERR1204062.contigs.RAST.CDS.3162. MetaNetX MNXR5475.
- S-Adenosyl-L-methionine + dihydrosirohydrochlorin => S-Adenosyl-L-homocysteine + H+ + Precorrin 3 A in the cytoplasm. precorrin-2 C20-methyltransferase (EC 2.1.1.130), encoded by ERR1204062.contigs.RAST.CDS.3160. MetaNetX MNXR4115.
- S-Adenosyl-L-methionine + Precorrin 4 => S-Adenosyl-L-homocysteine + H+ + Precorrin 5 in the cytoplasm. precorrin-4 C11-methyltransferase (EC 2.1.1.133), encoded by ERR1204062.contigs.RAST.CDS.3167. MetaNetX MNXR4113.
- H+ + Precorrin 8 => Hydrogenobyrinate in the cytoplasm. precorrin-8X methylmutase (EC 5.4.1.2), encoded by ERR1204062.contigs.RAST.CDS.3177. MetaNetX MNXR83577.
- N1-(5-Phospho-alpha-D-ribosyl)-5,6-dimethylbenzimidazole + H2O => phosphate + N1-(alpha-D-ribosyl)-5,6-dimethylbenzimidazole in the cytoplasm. alpha-ribazole 5-phosphate phosphatase (EC 3.1.3.-), encoded by ERR1204062.contigs.RAST.CDS.3173. MetaNetX MNXR4671.
- Co2+ + sirohydrochlorin => cobalt-precorrin 2 + H+ in the cytoplasm. sirohydrochlorin cobaltochelatase, irreversible (EC 4.99.1.3), encoded by ERR1204062.contigs.RAST.CDS.2961. MetaNetX MNXR85382.
- S-Adenosyl-L-methionine + cobalt-precorrin 2 => S-Adenosyl-L-homocysteine + cobalt-precorrin 3 + H+ in the cytoplasm. precorrin-2 C20-methyltransferase (EC 2.1.1.130), encoded by ERR1204062.contigs.RAST.CDS.3160. MetaNetX MNXR82029.
- S-Adenosyl-L-methionine + cobalt-precorrin 3 => S-Adenosyl-L-homocysteine + cobalt-precorrin 4 in the cytoplasm. precorrin-3B C17-methyltransferase (EC 2.1.1.131), encoded by ERR1204062.contigs.RAST.CDS.3168. MetaNetX MNXR68567.
- S-Adenosyl-L-methionine + cobalt-precorrin 4 => S-Adenosyl-L-homocysteine + cobalt-precorrin 5 + H+ in the cytoplasm. precorrin-4 C11-methyltransferase (EC 2.1.1.133), encoded by ERR1204062.contigs.RAST.CDS.3167. MetaNetX MNXR68568.
- Fe2+ + sirohydrochlorin => 3 H+ + Siroheme in the cytoplasm. sirohydrochlorin ferrochelatase (EC 2.1.1.107, 1.3.1.76, 4.99.1.4), encoded by ERR1204062.contigs.RAST.CDS.2961. MetaNetX MNXR69900.
- H+ + L-Threonine O-3-phosphate => D-1-Aminopropan-2-ol O-phosphate + CO2 in the cytoplasm. threonine-phosphate decarboxylase (EC 4.1.1.81), encoded by ERR1204062.contigs.RAST.CDS.528. MetaNetX MNXR5061.